filtered-Reactions.tbl (DriesClose/Validation-PaRMMoSaHN): L-isoleucine degradation II
Organism: an organism or community that the file does not name
21 reactions and 7 genes.

reaction | equation | compartment | EC | gene rule | PMID
rxn00543_c0: Ethanol:NAD+ oxidoreductase | NAD + Ethanol <=> H+ + NADH + Acetaldehyde | cytosol | 1.1.1.1 | OCPOBL_06535 or OCPOBL_08295 or OCPOBL_15640 | -
rxn00763_c0: Glycerol:NAD+ oxidoreductase | NAD + Glycerol <=> H+ + NADH + D-Glyceraldehyde | cytosol | 1.1.1.1 | OCPOBL_02805 or OCPOBL_03470 or OCPOBL_06535 or OCPOBL_08295 or OCPOBL_15640 | -
rxn00806_c0: L-Leucine:2-oxoglutarate aminotransferase | 2-Oxoglutarate + L-Leucine <=> L-Glutamate + 4MOP | cytosol | 2.6.1.42 | OCPOBL_25670 | -
rxn00903_c0: L-Valine:2-oxoglutarate aminotransferase | 2-Oxoglutarate + L-Valine <=> L-Glutamate + 3-Methyl-2-oxobutanoate | cytosol | 2.6.1.42 | OCPOBL_25670 | -
rxn01575_c0: L-Isoleucine:2-oxoglutarate aminotransferase | 2-Oxoglutarate + L-Isoleucine <=> L-Glutamate + 3MOP | cytosol | 2.6.1.42 | OCPOBL_25670 | -
rxn02748_c0: (3S)-3-Methyl-2-oxopentanoate carboxy-lyase | H+ + 3MOP => CO2 + 2-Methylbutanal | cytosol | 4.1.1.72 | - | -
rxn01530_c0: Retinol:NAD+ oxidoreductase | NAD + Retinol <=> H+ + NADH + Retinal | cytosol | 1.1.1.1 | OCPOBL_06535 or OCPOBL_08295 or OCPOBL_15640 | -
rxn01710_c0: Propane-1,3-diol:NAD+ 1-oxidoreductase | H+ + NADH + Propanal <=> NAD + Optal | cytosol | 1.1.1.1 | OCPOBL_06535 or OCPOBL_08295 or OCPOBL_10960 or OCPOBL_15640 | -
rxn01902_c0: Phenylethylalcohol:NAD+ oxidoreductase | NAD + 2-phenylethanol <=> H+ + NADH + alpha-Tolualdehyde | cytosol | 1.1.1.1 | OCPOBL_06535 or OCPOBL_08295 or OCPOBL_15640 | -
rxn02996_c0: 4-Hydroxyphenylethanol:NAD+ oxidoreductase | NAD + Tyrosol <=> H+ + NADH + 4-Hydroxyphenylacetaldehyde | cytosol | 1.1.1.1 | OCPOBL_06535 or OCPOBL_08295 or OCPOBL_15640 | -
rxn03282_c0: rxn03282 | NAD + 5beta-Cholestane-3alpha,7alpha,26-triol <=> H+ + NADH + 3alpha,7alpha-Dihydroxy-5beta-cholestan-26-al | cytosol | 1.1.1.1 | OCPOBL_06535 or OCPOBL_08295 or OCPOBL_15640 | -
rxn03333_c0: 3,4-Dihydroxyphenylethyleneglycol:NAD+ oxidoreductase | NAD + 3,4-Dihydroxyphenylethyleneglycol <=> H+ + NADH + 3,4-Dihydroxymandelaldehyde | cytosol | 1.1.1.1 | OCPOBL_06535 or OCPOBL_08295 or OCPOBL_15640 | -
rxn03955_c0: 3-Methylbutanol:NAD(P) oxidoreductase | NAD + Isoamyl alcohol <=> H+ + NADH + 3-Methylbutanal | cytosol | 1.1.1.1 | OCPOBL_06535 or OCPOBL_08295 or OCPOBL_15640 | -
rxn04726_c0: 1-hydroxymethylnaphthalene:NAD+ oxidoreductase | NAD + 1-Naphthalenemethanol <=> H+ + NADH + 1-Naphthaldehyde | cytosol | 1.1.1.1 | OCPOBL_06535 or OCPOBL_08295 or OCPOBL_15640 | -
rxn04736_c0: (2-naphthyl)methanol:NAD+ oxidoreductase | NAD + (2-Naphthyl)methanol <=> H+ + NADH + 2-Naphthaldehyde | cytosol | 1.1.1.1 | OCPOBL_06535 or OCPOBL_08295 or OCPOBL_15640 | -
rxn04908_c0: Trichloroethanol:NAD+ oxidoreductase | H+ + NADH + Chloral hydrate => H2O + NAD + Trichloroethanol | cytosol | 1.1.1.1 | OCPOBL_06535 or OCPOBL_08295 or OCPOBL_15640 | -
rxn11809_c0: alcophosphamide:NAD+ oxidoreductase | H+ + NADH + Aldophosphamide <=> NAD + Alcophosphamide | cytosol | 1.1.1.1 | OCPOBL_06535 or OCPOBL_08295 or OCPOBL_15640 | -
rxn11834_c0: 2-phenyl-1,3-propanediol monocarbamate:NAD+ oxidoreductase | NAD + 2-Phenyl-1,3-propanediol monocarbamate <=> H+ + NADH + 3-Carbamoyl-2-phenylpropionaldehyde | cytosol | 1.1.1.1 | OCPOBL_06535 or OCPOBL_08295 or OCPOBL_15640 | -
rxn11838_c0: 4-hydroxy-5-phenyltetrahydro-1,3-oxazin-2-one:NAD+ oxidoreductase | NAD + 4-Hydroxy-5-phenyltetrahydro-1,3-oxazin-2-one <=> H+ + NADH + 5-Phenyl-1,3-oxazinane-2,4-dione | cytosol | 1.1.1.1 | OCPOBL_06535 or OCPOBL_08295 or OCPOBL_15640 | -
rxn14054_c0: trans-3-Chloro-2-propene-1-ol:NAD+ oxidoreductase | NAD + trans-3-Chloro-2-propene-1-ol <=> H+ + NADH + 3-Chloroallyl aldehyde | cytosol | 1.1.1.1 | OCPOBL_06535 or OCPOBL_08295 or OCPOBL_15640 | -
rxn14089_c0: cis-3-Chloro-2-propene-1-ol:NAD+ oxidoreductase | NAD + cis-3-Chloro-2-propene-1-ol <=> H+ + NADH + cis-3-Chloroallyl aldehyde | cytosol | 1.1.1.1 | OCPOBL_06535 or OCPOBL_08295 or OCPOBL_15640 | -

Genes: OCPOBL_06535, OCPOBL_08295, OCPOBL_15640, OCPOBL_02805, OCPOBL_03470, OCPOBL_25670, OCPOBL_10960